Pathway: RNA polymerase - Mycobacterium tuberculosis CTRI-2
KEGG pathway mto03020
Organism: Mycobacterium tuberculosis CTRI-2 (Prokaryotes > Bacteria > Actinomycetota > Mycobacterium)
The steps and any description are KEGG's general ones. This genome's genes are matched to them by orthology.
Class: Genetic Information Processing > Transcription

[Genes]
* rpoB (MTCTRI2_0683): DNA-directed RNA polymerase subunit beta [K03043; EC 2.7.7.6]
* rpoC (MTCTRI2_0684): DNA-directed RNA polymerase subunit beta' [K03046; EC 2.7.7.6]
* rpoA (MTCTRI2_3525): DNA-directed RNA polymerase subunit alpha [K03040; EC 2.7.7.6]
* rpoZ (MTCTRI2_1427): DNA-directed RNA polymerase subunit omega [K03060; EC 2.7.7.6]
